S62_minglc_871_04-11-2021 (andreas-wagner-uzh/community-assembly-2022), a genome-scale metabolic model of an organism or community that the file does not name: subsystems with one or two reactions
The model file names no subsystems; reactions are grouped by the subsystem or pathway that their identifiers have in BiGG, VMH, KEGG or MetaCyc, so a group may be only a fragment of its pathway.

Ascorbate and aldarate metabolism
1. D-Glucuronolactone lactonohydrolase (R01483)
   H2O + Glucurone <-> glcur  (cytosol)
2. 2-Dehydro-3-deoxy-L-pentanoate glycolaldehyde (R01784)
   2-Dehydro-3-deoxy-L-pentonate <-> Pyruvate + gcald  (cytosol)

Terpenoid backbone biosynthesis
1. (R)-Mevalonate:NAD+ oxidoreductase (CoA-acetylating) (R02081)
   2 NAD + CoA + Mevalonic acid <-> 2 NADH + 2 H+ + HMG-CoA  (cytosol)
2. isopentenyl-diphosphate:NAD(P)+ oxidoreductase (R05884)
   NADPH + H+ + h2mb4p -> H2O + NADP + ipdp  (cytosol)

Valine, leucine and isoleucine degradation
1. L-Isoleucine:oxygen oxidoreductase (deaminating) (R02197)
   H2O + O2 + L-Isoleucine <-> NH3 + H2O2 + 3mop  (cytosol)

lipoxin biosynthesis
1. Arachidonate 5-lipoxygenase (R08527)
   O2 + Arachidonate <-> H2O + LTA4  (cytosol)

Carbon fixation in photosynthetic organisms
1. D-Fructose 6-phosphate:D-glyceraldehyde-3-phosphate glycolaldehyde (R01067)
   D-fructose-6-phosphate + Glyceraldehyde3-phosphate -> D-Xylulose5-phosphate + D-Erythrose4-phosphate  (cytosol)
2. D-Fructose-6-phosphate D-erythrose-4-phosphate-lyase (R00761)
   Phosphate + D-fructose-6-phosphate -> H2O + actp + D-Erythrose4-phosphate  (cytosol)

Citrate cycle (TCA cycle)
1. Isocitrate:NAD+ oxidoreductase (decarboxylating) (R00709)
   NAD + icit <-> NADH + CO2 + 2-Oxoglutarate + H+  (cytosol)
2. Oxalosuccinate:NADP+ oxidoreductase (decarboxylating) (R00268)
   Oxalosuccinate <-> CO2 + 2-Oxoglutarate  (cytosol)

L-leucine degradation III
1. 3-Methylbutanol:NAD(P) oxidoreductase (R05685)
   NAD + Isoamyl alcohol <-> NADH + H+ + 3-Methylbutanal  (cytosol)

Caffeine metabolism
1. rxn07763 (R07973)
   NADH + O2 + H+ + Theophylline -> H2O + NAD + Formaldehyde + 3-Methylxanthine  (cytosol)
2. rxn07748 (R07958)
   NADPH + O2 + H+ + Paraxanthine -> H2O + NADP + Formaldehyde + 7-Methylxanthine  (cytosol)

Polycyclic aromatic hydrocarbon degradation
1. benzene-1,4-dicarboxylate, NADH:oxygen oxidoreductase (R05148)
   NADH + O2 + H+ + Terephthalate -> NAD + Terephthalate-1,2-cis-dihydrodiol  (cytosol)

Biosynthesis of vancomycin group antibiotics
1. rxn11674 (R06632)
   O2 + p-hydroxyphenylpyruvate -> CO2 + (S)-4-Hydroxymandelate  (cytosol)

adenosylcobalamin biosynthesis II (aerobic)
1. S-adenosyl-L-methionine:uroporphyrinogen-III C-methyltransferase (R07237)
   S-Adenosyl-L-methionine + UroporphyrinogenIII <-> S-Adenosyl-homocysteine + Precorrin 1  (cytosol)
2. S-adenosyl-L-methionine:precorrin-1 C-methyltransferase (R07238)
   S-Adenosyl-L-methionine + Precorrin 1 <-> S-Adenosyl-homocysteine + dscl  (cytosol)

Chloroalkane and chloroalkene degradation
1. rxn04782 (R06973)
   3-Oxopropanoate -> CO2 + Acetaldehyde  (cytosol)
2. ethylene oxide hydrolase (R05842)
   H2O + Ethylene oxide -> 1,2-Ethanediol  (cytosol)

chlorogenic acid degradation
1. Chlorogenate hydroloase (R02997)
   H2O + Chlorogenate <-> quin + Caffeate  (cytosol)

propene degradation
1. 2-(2-(R)-Hydroxypropylthio)ethanesulfonate dehydrogenase (R05689)
   NAD + 2-(R)-Hydroxypropyl-CoM <-> NADH + H+ + 2-Oxopropyl-CoM  (cytosol)

Penicillin and cephalosporin biosynthesis
1. acetyl-CoA:deacetylcephalosporin-C O-acetyltransferase (R03064)
   Acetyl-CoA + Deacetylcephalosporin C -> CoA + Cephalosporin C  (cytosol)

L-proline biosynthesis II (from arginine)
1. L-Citrulline N5-carbamoyldihydrolase (R00665)
   H2O + citr-L <-> CO2 + NH3 + Ornithine  (cytosol)

TCA cycle IV (2-oxoglutarate decarboxylase)
1. 2-Oxoglutarate carboxy-lyase (R00272)
   2-Oxoglutarate <-> CO2 + 4-Oxobutanoate  (cytosol)

Steroid biosynthesis
1. Cholesterol:NADP+ delta7-oxidoreductase (R01456)
   NADPH + H+ + Provitamin D3 -> NADP + Cholesterol  (cytosol)

ketogluconate metabolism
1. 2-dehydro-D-gluconate:NADP+ 2-oxidoreductase (R05823)
   NADP + 2dhguln <-> NADPH + H+ + 25dkglcn  (cytosol)

bile acid biosynthesis, neutral pathway
1. 5beta-Cholestane-3alpha,7alpha,12alpha,26-tetraol:NAD+ (R03507)
   NAD + 5beta-Cholestane-3alpha,7alpha,12alpha,26-tetrol <-> NADH + H+ + 3alpha,7alpha,12alpha-Trihydroxy-5beta-cholestan-26-al  (cytosol)

Steroid hormone biosynthesis
1. Estriol:NAD+ 17-oxidoreductase (R04681)
   NAD + Estriol <-> NADH + H+ + 16alpha-Hydroxyestrone  (cytosol)
2. 3'-Phosphoadenylylsulfate:estrone 3-sulfotransferase (R02350)
   3-phosphoadenylylsulfate + Estrone -> Adenosine 3-5-bisphosphate + Estrone 3-sulfate  (cytosol)

DDT degradation
1. rxn03565 (R05481)
   H2O + DDOH -> 4 H+ + DDA  (cytosol)

L-tyrosine degradation IV (to 4-methylphenol)
1. 4-hydroxyphenylacetate carboxy-lyase (R07312)
   4-Hydroxyphenylacetate <-> CO2 + 4crsol  (cytosol)

Glycerolipid metabolism
1. D-Glyceraldehyde:NAD+ oxidoreductase (R01752)
   H2O + NAD + glyald <-> NADH + H+ + glyc-R  (cytosol)

superpathway of pentose and pentitol degradation
1. D-Arabinonate hydro-lyase (R03032)
   D-Arabinonate <-> H2O + 2-Dehydro-3-deoxy-L-pentonate  (cytosol)

Atrazine degradation
1. biuret amidohydrolase (R05563)
   H2O + Biuret -> NH3 + Allophanate  (cytosol)

Glutathione metabolism
1. rxn12048 (R08358)
   TSH + Dehydroascorbate -> L-Ascorbate + TSST  (cytosol)

Porphyrin and chlorophyll metabolism
1. Fe(II):oxygen oxidoreductase (R00078)
   O2 + 4 H+ + 4 Fe2+ -> 2 H2O + 4 fe3  (cytosol)
2. Porphobilinogen ammonia-lyase (polymerizing) (R00084)
   H2O + 4 ppbng -> 4 NH3 + Hydroxymethylbilane  (cytosol)

N-methyl-Δ1-pyrrolinium cation biosynthesis
1. rxn03639 (R05334)
   H2O + O2 + N-Methylputrescine <-> NH3 + H2O2 + 4-Methylaminobutanal  (cytosol)

D-Alanine metabolism
1. D-Alanine:2-oxoglutarate aminotransferase (R01148)
   2-Oxoglutarate + D-Alanine <-> Pyruvate + glu-D  (cytosol)

L-arginine degradation XI
1. rxn02327 (R03250)
   urea + 2-Oxo-5-aminovalerate <-> H2O + 2-Oxo-5-guanidinopentanoate  (cytosol)

Phosphonate and phosphinate metabolism
1. 3-phosphonopyruvate carboxy-lyase (R04053)
   3-Phosphonopyruvate -> CO2 + Phosphonoacetaldehyde  (cytosol)

2'-deoxymugineic acid phytosiderophore biosynthesis
1. 2'-deoxymugineic acid:NADP+ 3''-oxidoreductase (R07142)
   NADP + 2'-Deoxymugineic acid <-> NADPH + H+ + 3''-Deamino-3''-oxonicotianamine  (cytosol)

rosmarinic acid biosynthesis I
1. (R)-3-(4-hydroxyphenyl)lactate:NAD+ 2-oxidoreductase (R03337)
   NAD + (R)-3-(4-Hydroxyphenyl)lactate <-> NADH + H+ + p-hydroxyphenylpyruvate  (cytosol)

acetyl-CoA biosynthesis II (NADP-dependent pyruvate dehydrogenase)
1. pyruvate:NADP+ 2-oxidoreductase (CoA-acetylating) (R00210)
   NADP + CoA + Pyruvate <-> NADPH + CO2 + Acetyl-CoA + H+  (cytosol)

Butirosin and neomycin biosynthesis
1. FMNH2:NADP+ oxidoreductase (R05706)
   NADP + fmnh2 <-> NADPH + fmn + H+  (cytosol)

Starch and sucrose metabolism
1. beta-D-Glucoside glucohydrolase (R00026)
   H2O + CELB -> 2 beta-D-Glucose  (cytosol)

Carotenoid biosynthesis
1. rxn07648 (R07858)
   beta-Isorenieratene -> 4 H+ + Isorenieratene  (cytosol)

Fatty acid elongation
1. trans-Oct-2-enoyl-CoA reductase (R03776)
   NADPH + H+ + oc2coa -> NADP + occoa  (cytosol)
2. trans-Hexadec-2-enoyl-CoA reductase (R01278)
   NADPH + H+ + hdcoa -> NADP + Palmitoyl-CoA  (cytosol)

catechol degradation to beta-ketoadipate
1. 2,5-Dihydro-5-oxofuran-2-acetate lyase (decyclizing) (R03959)
   Muconolactone <-> cis,cis-Muconate  (cytosol)

Sphingolipid metabolism
1. Palmitoyl-CoA:L-serine C-palmitoyltransferase (decarboxylating) (R01281)
   L-Serine + Palmitoyl-CoA -> CoA + CO2 + 3-Dehydrosphinganine  (cytosol)

Streptomycin biosynthesis
1. dTDPglucose 4,6-hydro-lyase (R06513)
   dtdpglu -> H2O + dTDP-4-oxo-6-deoxy-D-glucose  (cytosol)

Fatty Acid Degradation
1. (S)-3-Hydroxybutanoyl-CoA 3-epimerase (R03276)
   3hbcoa <-> (R)-3-Hydroxybutanoyl-CoA  (cytosol)

beta-alanine biosynthesis II
1. Propanoate:CoA ligase (AMP-forming) (R00925)
   ATP + CoA + ppa <-> PPi + AMP + Propionyl-CoA  (cytosol)

L-idonate degradation
1. D-Gluconate:NAD+ 5-oxidoreductase (R01738)
   NAD + glcn <-> NADH + H+ + 5dglcn  (cytosol)

Chlorocyclohexane and chlorobenzene degradation
1. Benzene-1,2,4-triol:oxygen 1,2-oxidoreductase (decyclizing) (R03891)
   O2 + Hydroxyquinol -> Maleylacetate  (cytosol)